A KEGG organism pathway
Organism: Mycobacteroides immunogenum (Prokaryotes > Bacteria > Actinomycetota > Mycobacteroides) (part 9 of 9)
The steps and any description are KEGG's general ones. This genome's genes are matched to them by orthology.

Further reactions:
* L-Asparagine <=> L-Aspartate. ATP + L-Aspartate + L-Glutamine + H2O <=> AMP + Diphosphate + L-Asparagine + L-Glutamate (R00578, EC 6.3.5.4). Catalysed by asparagine synthase (glutamine-hydrolysing): BAB75_10665, BAB75_19000, BAB75_19005.
* ITP <=> IMP. ITP + H2O <=> IMP + Diphosphate (R00720, EC 3.6.1.66). Catalysed by XTP/dITP diphosphohydrolase: BAB75_08020; nucleoside triphosphate diphosphatase: BAB75_06145.
* ITP <=> IDP. ATP + IDP <=> ADP + ITP (R00722, EC 2.7.4.6). Catalysed by nucleoside-diphosphate kinase: BAB75_08720.
* Ethanol <=> Acetaldehyde. Ethanol + NADP+ <=> Acetaldehyde + NADPH + H+ (R00746, EC 1.1.1.2). Catalysed by alcohol dehydrogenase (NADP+): BAB75_18215.
* Ethanol <=> Acetaldehyde. Ethanol + NAD+ <=> Acetaldehyde + NADH + H+ (R00754, EC 1.1.1.1). Catalysed by S-(hydroxymethyl)glutathione dehydrogenase / alcohol dehydrogenase: BAB75_25760.
* Dolichyl phosphate D-mannose <=> GDP-mannose + Dolichyl phosphate. GDP-mannose + Dolichyl phosphate <=> GDP + Dolichyl phosphate D-mannose (R01009, EC 2.4.1.83). Catalysed by dolichol-phosphate mannosyltransferase: BAB75_11820.
* D-Ribose <=> D-Ribose 5-phosphate. ATP + D-Ribose <=> ADP + D-Ribose 5-phosphate (R01051, EC 2.7.1.15). Catalysed by ribokinase: BAB75_08765.
* Butanal <=> Butanoyl-CoA. Butanal + CoA + NAD+ <=> Butanoyl-CoA + NADH + H+ (R01172, EC 1.2.1.10). Catalysed by acetaldehyde dehydrogenase: BAB75_03745, BAB75_13815.
* O-Acetyl-L-homoserine <=> L-Homocysteine. O-Acetyl-L-homoserine + Hydrogen sulfide <=> L-Homocysteine + Acetate (R01287, EC 2.5.1.49). Catalysed by O-acetylhomoserine (thiol)-lyase: BAB75_21065.
* Cob(I)alamin <=> Cobamide coenzyme. ATP + Cob(I)alamin <=> Triphosphate + Cobamide coenzyme (R01492, EC 2.5.1.17). Catalysed by cob(I)alamin adenosyltransferase: BAB75_07860; cob(I)alamin adenosyltransferase: BAB75_16920.
* Pyridoxal <=> Pyridoxine. Pyridoxine + NADP+ <=> Pyridoxal + NADPH + H+ (R01708, EC 1.1.1.65). Catalysed by pyridoxine 4-dehydrogenase: BAB75_08440.
* Pyridoxal <=> Pyridoxamine. Pyridoxamine + H2O + Oxygen <=> Pyridoxal + Ammonia + Hydrogen peroxide (R01710, EC 1.4.3.5). Catalysed by pyridoxamine 5'-phosphate oxidase: BAB75_05020, BAB75_21860.
* Pyridoxal <=> Pyridoxine. Pyridoxine + Oxygen <=> Pyridoxal + Hydrogen peroxide (R01711, EC 1.4.3.5). Catalysed by pyridoxamine 5'-phosphate oxidase: BAB75_05020, BAB75_21860.
* (R)-S-Lactoylglutathione <=> (R)-Lactate. (R)-S-Lactoylglutathione + H2O <=> Glutathione + (R)-Lactate (R01736, EC 3.1.2.6). Catalysed by hydroxyacylglutathione hydrolase: BAB75_15535.
* O-Acetyl-L-homoserine <=> L-Homoserine. Acetyl-CoA + L-Homoserine <=> CoA + O-Acetyl-L-homoserine (R01776, EC 2.3.1.31). Catalysed by homoserine O-acetyltransferase/O-succinyltransferase: BAB75_21070.
* O-Acetyl-L-homoserine <=> L-Homocysteine. O-Acetyl-L-homoserine + Thiosulfate + Thioredoxin + H+ <=> L-Homocysteine + Sulfite + Thioredoxin disulfide + Acetate (R02026). Catalysed by cystathionine gamma-synthase: BAB75_06530; O-acetylhomoserine (thiol)-lyase: BAB75_21065.
* Imidazole-4-acetaldehyde <=> Imidazole-4-acetate. Imidazole-4-acetaldehyde + NAD+ + H2O <=> Imidazole-4-acetate + NADH + H+ (R04065, EC 1.2.1.3). Catalysed by aldehyde dehydrogenase (NAD+): BAB75_06635, BAB75_12775, BAB75_20785, BAB75_21615, BAB75_25370, BAB75_25980.
* N-Methylhistamine <=> Methylimidazole acetaldehyde. N-Methylhistamine + H2O + Oxygen <=> Methylimidazole acetaldehyde + Ammonia + Hydrogen peroxide (R04674, EC 1.4.3.4). Catalysed by monoamine oxidase: BAB75_02210, BAB75_21190.
* Nicotinamide-beta-riboside <=> Nicotinamide. Nicotinamide-beta-riboside + Orthophosphate <=> Nicotinamide + alpha-D-Ribose 1-phosphate (R02294, EC 2.4.2.1). Catalysed by purine-nucleoside phosphorylase: BAB75_20925.
* Nicotinamide D-ribonucleotide <=> NAD+. NAD+ + H2O <=> AMP + Nicotinamide D-ribonucleotide (R00103, EC 3.6.1.22, 3.6.1.9). Catalysed by NAD+ diphosphatase: BAB75_20110; nucleoside triphosphate diphosphatase: BAB75_06145.
* Nicotinamide D-ribonucleotide <=> NAD+. ATP + Nicotinamide D-ribonucleotide <=> Diphosphate + NAD+ (R00137, EC 2.7.7.18). Catalysed by nicotinate-nucleotide adenylyltransferase: BAB75_08785.
* Deoxycytidine <=> Deoxyuridine. Deoxycytidine + H2O <=> Deoxyuridine + Ammonia (R02485, EC 3.5.4.5). Catalysed by cytidine deaminase: BAB75_20990.
* Deoxyuridine <=> Uracil. Deoxyuridine + Orthophosphate <=> Uracil + 2-Deoxy-D-ribose 1-phosphate (R02484, EC 2.4.2.4, 2.4.2.1). Catalysed by thymidine phosphorylase: BAB75_20985; purine-nucleoside phosphorylase: BAB75_20925.
* beta-D-Fructose 6-phosphate <=> alpha-D-Glucose 6-phosphate. alpha-D-Glucose 6-phosphate <=> beta-D-Fructose 6-phosphate (R02740, EC 5.3.1.9). Catalysed by glucose-6-phosphate isomerase: BAB75_05605.
* 2-Deoxy-D-ribose 5-phosphate <=> D-Glyceraldehyde 3-phosphate. 2-Deoxy-D-ribose 5-phosphate <=> D-Glyceraldehyde 3-phosphate + Acetaldehyde (R01066, EC 4.1.2.4). Catalysed by deoxyribose-phosphate aldolase: BAB75_23385.
* 2-Deoxy-D-ribose 5-phosphate <=> Deoxyribose. 2-Deoxy-D-ribose 5-phosphate + ADP <=> Deoxyribose + ATP (R02750, EC 2.7.1.15). Catalysed by ribokinase: BAB75_08765.
* 3-Oxoacyl-[acyl-carrier protein] <=> (3R)-3-Hydroxyacyl-[acyl-carrier protein]. (3R)-3-Hydroxyacyl-[acyl-carrier protein] + NADP+ <=> 3-Oxoacyl-[acyl-carrier protein] + NADPH + H+ (R02767, EC 1.1.1.100). Catalysed by 3-oxoacyl-[acyl-carrier protein] reductase: BAB75_04650, BAB75_05110, BAB75_07580, BAB75_08430, BAB75_25205.
* UDP-N-acetylmuramoyl-L-alanine <=> UDP-N-acetylmuramoyl-L-alanyl-D-glutamate. ATP + UDP-N-acetylmuramoyl-L-alanine + D-Glutamate <=> ADP + Orthophosphate + UDP-N-acetylmuramoyl-L-alanyl-D-glutamate (R02783, EC 6.3.2.9). Catalysed by UDP-N-acetylmuramoylalanine--D-glutamate ligase: BAB75_10885.
* UDP-N-acetylmuramoyl-L-alanyl-gamma-D-glutamyl-L-lysine <=> UDPMurNAc(oyl-L-Ala-D-gamma-Glu-L-Lys-D-Ala-D-Ala). ATP + UDP-N-acetylmuramoyl-L-alanyl-gamma-D-glutamyl-L-lysine + D-Alanyl-D-alanine <=> ADP + Orthophosphate + UDPMurNAc(oyl-L-Ala-D-gamma-Glu-L-Lys-D-Ala-D-Ala) (R04573, EC 6.3.2.10). Catalysed by UDP-N-acetylmuramoyl-tripeptide--D-alanyl-D-alanine ligase: BAB75_10875.
* UDPMurNAc(oyl-L-Ala-D-gamma-Glu-L-Lys-D-Ala-D-Ala) <=> MurAc(oyl-L-Ala-D-gamma-Glu-L-Lys-D-Ala-D-Ala)-diphospho-undecaprenol. UDPMurNAc(oyl-L-Ala-D-gamma-Glu-L-Lys-D-Ala-D-Ala) + di-trans,poly-cis-Undecaprenyl phosphate <=> UMP + MurAc(oyl-L-Ala-D-gamma-Glu-L-Lys-D-Ala-D-Ala)-diphospho-undecaprenol (R05629, EC 2.7.8.13). Catalysed by phospho-N-acetylmuramoyl-pentapeptide-transferase: BAB75_10880.
* MurAc(oyl-L-Ala-D-gamma-Glu-L-Lys-D-Ala-D-Ala)-diphospho-undecaprenol <=> Undecaprenyl-diphospho-N-acetylmuramoyl-(N-acetylglucosamine)-L-alanyl-gamma-D-glutamyl-L-lysyl-D-alanyl-D-alanine. MurAc(oyl-L-Ala-D-gamma-Glu-L-Lys-D-Ala-D-Ala)-diphospho-undecaprenol + UDP-N-acetyl-alpha-D-glucosamine <=> Undecaprenyl-diphospho-N-acetylmuramoyl-(N-acetylglucosamine)-L-alanyl-gamma-D-glutamyl-L-lysyl-D-alanyl-D-alanine + UDP (R05662, EC 2.4.1.227). Catalysed by UDP-N-acetylglucosamine--N-acetylmuramyl-(pentapeptide) pyrophosphoryl-undecaprenol N-acetylglucosamine transferase: BAB75_10895.
* Undecaprenyl-diphospho-N-acetylmuramoyl-(N-acetylglucosamine)-L-alanyl-gamma-D-glutamyl-L-lysyl-D-alanyl-D-alanine <=> Undecaprenyl-diphospho-N-acetylmuramoyl-(N-acetylglucosamine)-L-alanyl-D-isoglutaminyl-L-lysyl-D-alanyl-D-alanine. ATP + Undecaprenyl-diphospho-N-acetylmuramoyl-(N-acetylglucosamine)-L-alanyl-gamma-D-glutamyl-L-lysyl-D-alanyl-D-alanine + Ammonia <=> ADP + Orthophosphate + Undecaprenyl-diphospho-N-acetylmuramoyl-(N-acetylglucosamine)-L-alanyl-D-isoglutaminyl-L-lysyl-D-alanyl-D-alanine (R05030, EC 6.3.5.13). Catalysed by lipid II isoglutaminyl synthase (glutamine-hydrolysing): BAB75_02115; lipid II isoglutaminyl synthase (glutamine-hydrolysing): BAB75_02120.
* XTP <=> Xanthosine 5'-phosphate. XTP + H2O <=> Xanthosine 5'-phosphate + Diphosphate (R02720, EC 3.6.1.66). Catalysed by XTP/dITP diphosphohydrolase: BAB75_08020.
* 5-Hydroxyindoleacetaldehyde <=> Serotonin. Serotonin + H2O + Oxygen <=> 5-Hydroxyindoleacetaldehyde + Ammonia + Hydrogen peroxide (R02908, EC 1.4.3.4). Catalysed by monoamine oxidase: BAB75_02210, BAB75_21190.
* Pantetheine <=> Pantetheine 4'-phosphate. ATP + Pantetheine <=> ADP + Pantetheine 4'-phosphate (R02971, EC 2.7.1.33). Catalysed by type I pantothenate kinase: BAB75_06710; type III pantothenate kinase: BAB75_03315.
* UDP-N-acetylmuramoyl-L-alanine <=> UDP-N-acetylmuramate. ATP + UDP-N-acetylmuramate + L-Alanine <=> ADP + Orthophosphate + UDP-N-acetylmuramoyl-L-alanine (R03193, EC 6.3.2.8). Catalysed by UDP-N-acetylmuramate--alanine ligase: BAB75_10900.
* O-Acetyl-L-homoserine <=> L-Cystathionine. O-Acetyl-L-homoserine + L-Cysteine <=> L-Cystathionine + Acetate (R03217, EC 2.5.1.48). Catalysed by cystathionine gamma-synthase: BAB75_06530.
* 4-Trimethylammoniobutanal <=> 4-Trimethylammoniobutanoate. 4-Trimethylammoniobutanal + NAD+ + H2O <=> 4-Trimethylammoniobutanoate + NADH + H+ (R03283, EC 1.2.1.3). Catalysed by aldehyde dehydrogenase (NAD+): BAB75_06635, BAB75_12775, BAB75_20785, BAB75_21615, BAB75_25370, BAB75_25980.
* 2-Carboxy-2,5-dihydro-5-oxofuran-2-acetate <=> 2-Oxo-2,3-dihydrofuran-5-acetate. 2-Carboxy-2,5-dihydro-5-oxofuran-2-acetate <=> 2-Oxo-2,3-dihydrofuran-5-acetate + CO2 (R03470, EC 4.1.1.44). Catalysed by 4-carboxymuconolactone decarboxylase: BAB75_06650; 3-oxoadipate enol-lactonase / 4-carboxymuconolactone decarboxylase: BAB75_27020.
* Cyanate <=> Carbamate. Cyanate + H+ + HCO3- <=> CO2 + Carbamate (R03546, EC 4.2.1.104). Catalysed by cyanate lyase: BAB75_00550, BAB75_05475.
* Carbamate <=> Carbamoyl phosphate. ATP + Carbamate <=> ADP + Carbamoyl phosphate (R01395, EC 6.3.5.5). Catalysed by carbamoyl-phosphate synthase large subunit: BAB75_15250; carbamoyl-phosphate synthase small subunit: BAB75_15255.
* D-Allose 6-phosphate <=> D-Allulose 6-phosphate (R09030, EC 5.3.1.6). Catalysed by ribose 5-phosphate isomerase B: BAB75_08555.
* L-Selenocysteine <=> L-Alanine + Hydrogen selenide. L-Selenocysteine + Reduced acceptor <=> Hydrogen selenide + L-Alanine + Acceptor (R03599, EC 4.4.1.16). Catalysed by cysteine desulfurase / selenocysteine lyase: BAB75_01320, BAB75_14860.
* Aminoacetone <=> Methylglyoxal. Aminoacetone + H2O + Oxygen <=> Methylglyoxal + Ammonia + Hydrogen peroxide (R02529, EC 1.4.3.21, 1.4.3.4). Catalysed by monoamine oxidase: BAB75_02210, BAB75_21190; primary-amine oxidase: BAB75_24075.
* Phylloquinone <=> Phylloquinol. Phylloquinone + NADH + H+ <=> Phylloquinol + NAD+ (R03816, EC 1.6.5.2). Catalysed by NAD(P)H dehydrogenase (quinone): BAB75_13725.
* Glutaminyl-tRNA <=> L-Glutamyl-tRNA(Gln). Glutaminyl-tRNA + L-Glutamate + Orthophosphate + ADP <=> L-Glutamyl-tRNA(Gln) + L-Glutamine + ATP + H2O (R03905, EC 6.3.5.7). Catalysed by aspartyl-tRNA(Asn)/glutamyl-tRNA(Gln) amidotransferase subunit A: BAB75_17805, BAB75_25075; aspartyl-tRNA(Asn)/glutamyl-tRNA(Gln) amidotransferase subunit B: BAB75_17765; aspartyl-tRNA(Asn)/glutamyl-tRNA(Gln) amidotransferase subunit C: BAB75_17810.
* 3-Hydroxyisovaleryl-CoA <=> 3-Methylcrotonyl-CoA. 3-Hydroxyisovaleryl-CoA <=> 3-Methylcrotonyl-CoA + H2O (R04137, EC 4.2.1.17). Catalysed by enoyl-CoA hydratase: BAB75_06470, BAB75_14815, BAB75_18125; 3-hydroxyacyl-CoA dehydrogenase / enoyl-CoA hydratase / 3-hydroxybutyryl-CoA epimerase: BAB75_04755.
* alpha-D-Galactosyl-(1->4)-beta-D-galactosyl-(1->4)-beta-D-glucosyl-(1<->1)-ceramide <=> Lactosylceramide. alpha-D-Galactosyl-(1->4)-beta-D-galactosyl-(1->4)-beta-D-glucosyl-(1<->1)-ceramide + H2O <=> D-Galactose + Lactosylceramide (R03618, EC 3.2.1.22). Catalysed by alpha-galactosidase: BAB75_24635.
* (2S,3S)-3-Hydroxy-2-methylbutanoyl-CoA <=> 2-Methylacetoacetyl-CoA. (2S,3S)-3-Hydroxy-2-methylbutanoyl-CoA + NAD+ <=> 2-Methylacetoacetyl-CoA + NADH + H+ (R04203, EC 1.1.1.35). Catalysed by 3-hydroxyacyl-CoA dehydrogenase / enoyl-CoA hydratase / 3-hydroxybutyryl-CoA epimerase: BAB75_04755.
* (2S,3S)-3-Hydroxy-2-methylbutanoyl-CoA <=> 2-Methylbut-2-enoyl-CoA. (2S,3S)-3-Hydroxy-2-methylbutanoyl-CoA <=> 2-Methylbut-2-enoyl-CoA + H2O (R04204, EC 4.2.1.17). Catalysed by enoyl-CoA hydratase: BAB75_06470, BAB75_14815, BAB75_18125; 3-hydroxyacyl-CoA dehydrogenase / enoyl-CoA hydratase / 3-hydroxybutyryl-CoA epimerase: BAB75_04755.
* 2-Methylbut-2-enoyl-CoA <=> (S)-2-Methylbutanoyl-CoA. (S)-2-Methylbutanoyl-CoA + Acceptor <=> 2-Methylbut-2-enoyl-CoA + Reduced acceptor (R03172, EC 1.3.8.5, 1.3.8.7). Catalysed by acyl-CoA dehydrogenase: BAB75_01555, BAB75_02145, BAB75_05720, BAB75_10045, BAB75_11180, BAB75_19775, BAB75_19810, BAB75_20695, BAB75_20805, BAB75_27335; short-chain 2-methylacyl-CoA dehydrogenase: BAB75_25630.
* 4-Hydroxyphenylethanol <=> 4-Hydroxyphenylacetaldehyde. 4-Hydroxyphenylethanol + NAD+ <=> 4-Hydroxyphenylacetaldehyde + NADH + H+ (R04304, EC 1.1.1.90). Catalysed by aryl-alcohol dehydrogenase: BAB75_20790, BAB75_24950.
* O-1-Alk-1-enyl-2-acyl-sn-glycero-3-phosphoethanolamine <=> 1-Alkenyl-2-acylglycerol. O-1-Alk-1-enyl-2-acyl-sn-glycero-3-phosphoethanolamine + H2O <=> 1-Alkenyl-2-acylglycerol + Ethanolamine phosphate (R07381, EC 3.1.4.3). Catalysed by phospholipase C: BAB75_03395.
* 3-(3-Hydroxyphenyl)propanoic acid <=> 3-(2,3-Dihydroxyphenyl)propanoate. 3-(3-Hydroxyphenyl)propanoic acid + Oxygen + NADH + H+ <=> 3-(2,3-Dihydroxyphenyl)propanoate + H2O + NAD+ (R06786, EC 1.14.13.127). Catalysed by 3-(3-hydroxy-phenyl)propionate hydroxylase: BAB75_13830, BAB75_21500.
* Phenylpropanoate <=> cis-3-(Carboxy-ethyl)-3,5-cyclo-hexadiene-1,2-diol. Phenylpropanoate + Oxygen + NADH + H+ <=> cis-3-(Carboxy-ethyl)-3,5-cyclo-hexadiene-1,2-diol + NAD+ (R06782, EC 1.14.12.19). Catalysed by 3-phenylpropionate/trans-cinnamate dioxygenase ferredoxin reductase component: BAB75_00160, BAB75_11005.
* 5-Hydroxyindoleacetaldehyde <=> 5-Hydroxyindoleacetate. 5-Hydroxyindoleacetaldehyde + NAD+ + H2O <=> 5-Hydroxyindoleacetate + H+ + NADH (R04903, EC 1.2.1.3). Catalysed by aldehyde dehydrogenase (NAD+): BAB75_06635, BAB75_12775, BAB75_20785, BAB75_21615, BAB75_25370, BAB75_25980.
* 5-Hydroxykynurenamine <=> 4,6-Dihydroxyquinoline. 5-Hydroxykynurenamine + H2O + Oxygen <=> 4,6-Dihydroxyquinoline + Ammonia + Hydrogen peroxide + H2O (R04908, EC 1.4.3.4). Catalysed by monoamine oxidase: BAB75_02210, BAB75_21190.
* Se-Methyl-L-selenocysteine <=> Methaneselenol. Se-Methyl-L-selenocysteine + H2O <=> Pyruvate + Ammonia + Methaneselenol (R09366, EC 4.4.1.1). Catalysed by cystathionine gamma-lyase: BAB75_17550.
* L-Selenocysteine <=> L-Selenocystathionine. O-Phosphorylhomoserine + L-Selenocysteine <=> L-Selenocystathionine + Orthophosphate (R04944, EC 2.5.1.48). Catalysed by cystathionine gamma-synthase: BAB75_06530.
* Selenohomocysteine <=> L-Selenomethionine. Selenohomocysteine + 5-Methyltetrahydropteroyltri-L-glutamate <=> L-Selenomethionine + Tetrahydropteroyltri-L-glutamate (R09365, EC 2.1.1.13, 2.1.1.14). Catalysed by 5-methyltetrahydrofolate--homocysteine methyltransferase: BAB75_11425; 5-methyltetrahydropteroyltriglutamate--homocysteine methyltransferase: BAB75_26070.
* L-Selenomethionine <=> Methaneselenol. L-Selenomethionine + H2O <=> Methaneselenol + Ammonia + 2-Oxobutanoate (R04770, EC 4.4.1.1). Catalysed by cystathionine gamma-lyase: BAB75_17550.
* L-Selenomethionine <=> Selenomethionyl-tRNA(Met). ATP + L-Selenomethionine + tRNA(Met) <=> AMP + Diphosphate + Selenomethionyl-tRNA(Met) (R04773, EC 6.1.1.10). Catalysed by methionyl-tRNA synthetase: BAB75_05990.
* L-Selenocysteine <=> L-Selenocystathionine. O-Succinyl-L-homoserine + L-Selenocysteine <=> L-Selenocystathionine + Succinate (R04946, EC 2.5.1.48). Catalysed by cystathionine gamma-synthase: BAB75_06530.
* trans-3-Chloroacrylic acid <=> trans-3-Chloroallyl aldehyde. trans-3-Chloroallyl aldehyde + H2O <=> trans-3-Chloroacrylic acid + 2 H+ (R05237, EC 1.2.1.3). Catalysed by aldehyde dehydrogenase (NAD+): BAB75_06635, BAB75_12775, BAB75_20785, BAB75_21615, BAB75_25370, BAB75_25980.
* trans-3-Chloroallyl aldehyde <=> trans-3-Chloro-2-propene-1-ol. trans-3-Chloro-2-propene-1-ol + NAD+ <=> trans-3-Chloroallyl aldehyde + NADH + H+ (R05233, EC 1.1.1.1). Catalysed by S-(hydroxymethyl)glutathione dehydrogenase / alcohol dehydrogenase: BAB75_25760.
* trans-3-Chloro-2-propene-1-ol <=> trans-1,3-Dichloropropene. trans-1,3-Dichloropropene + H2O <=> trans-3-Chloro-2-propene-1-ol + Hydrochloric acid (R05367, EC 3.8.1.5). Catalysed by haloalkane dehalogenase: BAB75_07550, BAB75_16500.
* cis-3-Chloroacrylic acid <=> cis-3-Chloroallyl aldehyde. cis-3-Chloroallyl aldehyde + H2O <=> cis-3-Chloroacrylic acid + 2 H+ (R05238, EC 1.2.1.3). Catalysed by aldehyde dehydrogenase (NAD+): BAB75_06635, BAB75_12775, BAB75_20785, BAB75_21615, BAB75_25370, BAB75_25980.
* cis-3-Chloroallyl aldehyde <=> cis-3-Chloro-2-propene-1-ol. cis-3-Chloro-2-propene-1-ol + NAD+ <=> cis-3-Chloroallyl aldehyde + NADH + H+ (R05234, EC 1.1.1.1). Catalysed by S-(hydroxymethyl)glutathione dehydrogenase / alcohol dehydrogenase: BAB75_25760.
* cis-3-Chloro-2-propene-1-ol <=> cis-1,3-Dichloropropene. cis-1,3-Dichloropropene + H2O <=> cis-3-Chloro-2-propene-1-ol + Hydrochloric acid (R05368, EC 3.8.1.5). Catalysed by haloalkane dehalogenase: BAB75_07550, BAB75_16500.
* Chloroacetic acid <=> Chloroacetaldehyde. Chloroacetaldehyde + NAD+ + H2O <=> Chloroacetic acid + NADH + H+ (R05286, EC 1.2.1.3). Catalysed by aldehyde dehydrogenase (NAD+): BAB75_06635, BAB75_12775, BAB75_20785, BAB75_21615, BAB75_25370, BAB75_25980.
* 2-Chloroethanol <=> 1,2-Dichloroethane. 1,2-Dichloroethane + H2O <=> 2-Chloroethanol + Hydrochloric acid (R05284, EC 3.8.1.5). Catalysed by haloalkane dehalogenase: BAB75_07550, BAB75_16500.
* Chloroacetic acid <=> Glycolate. Chloroacetic acid + H2O <=> Glycolate + Hydrochloric acid (R05287, EC 3.8.1.2). Catalysed by 2-haloacid dehalogenase: BAB75_15450, BAB75_16450.
* cis-2-Chloro-4-carboxymethylenebut-2-en-1,4-olide <=> 2-Chloromaleylacetate. cis-2-Chloro-4-carboxymethylenebut-2-en-1,4-olide + H2O <=> 2-Chloromaleylacetate (R05511, EC 3.1.1.45). Catalysed by carboxymethylenebutenolidase: BAB75_17045, BAB75_17445, BAB75_20675.
* 4-Chlorocatechol <=> 5-Chloro-2-hydroxymuconic semialdehyde. 4-Chlorocatechol + Oxygen <=> 5-Chloro-2-hydroxymuconic semialdehyde (R05406, EC 1.13.11.2). Catalysed by catechol 2,3-dioxygenase: BAB75_22750.
* Biuret <=> Urea-1-carboxylate. Biuret + H2O <=> Urea-1-carboxylate + Ammonia (R05563, EC 3.5.1.84). Catalysed by biuret amidohydrolase: BAB75_18380.
* Cobalt-precorrin 3 <=> Cobalt-precorrin 4. Cobalt-precorrin 3 + S-Adenosyl-L-methionine <=> Cobalt-precorrin 4 + S-Adenosyl-L-homocysteine (R05809, EC 2.1.1.131). Catalysed by precorrin-2 C20-methyltransferase / precorrin-3B C17-methyltransferase: BAB75_11775.
* (R,R)-Tartaric acid <=> 2-Hydroxy-3-oxosuccinate. (R,R)-Tartaric acid + NAD+ <=> 2-Hydroxy-3-oxosuccinate + NADH + H+ (R06180, EC 1.1.1.93). Catalysed by tartrate dehydrogenase/decarboxylase / D-malate dehydrogenase: BAB75_25095.
* 4-Fluoromuconolactone <=> 2-Maleylacetate. 4-Fluoromuconolactone + H2O <=> 2-Maleylacetate + Hydrofluoric acid (R08121, EC 3.1.1.45). Catalysed by carboxymethylenebutenolidase: BAB75_17045, BAB75_17445, BAB75_20675.
* Linamarin <=> Acetone cyanohydrin. Linamarin + H2O <=> Acetone cyanohydrin + beta-D-Glucose (R10040, EC 3.2.1.21). Catalysed by beta-glucosidase: BAB75_17090.
* Biotin sulfoxide <=> Biotin. Biotin sulfoxide + NADPH + H+ <=> Biotin + NADP+ + H2O (R10127, EC 1.-.-.-). Catalysed by biotin/methionine sulfoxide reductase: BAB75_16350.
* (S)-2-Aminobutanoate <=> 2-Oxobutanoate. (S)-2-Aminobutanoate + 2-Oxoglutarate <=> 2-Oxobutanoate + L-Glutamate (R10991, EC 2.6.1.42). Catalysed by branched-chain amino acid aminotransferase: BAB75_10615.
* (S)-2-Aminobutanoate <=> gamma-L-Glutamyl-L-2-aminobutyrate. ATP + L-Glutamate + (S)-2-Aminobutanoate <=> ADP + Orthophosphate + gamma-L-Glutamyl-L-2-aminobutyrate (R10993, EC 6.3.2.2). Catalysed by glutamate---cysteine ligase: BAB75_02365.
* Triacylated phosphatidyl-myo-inositol tetramannoside <=> Triacylated phosphatidyl-myo-inositol pentamannoside. beta-D-Mannosylphosphodecaprenol + Triacylated phosphatidyl-myo-inositol tetramannoside <=> Decaprenol phosphate + Triacylated phosphatidyl-myo-inositol pentamannoside (R11997, EC 2.4.1.-). Catalysed by alpha-1,2-mannosyltransferase: BAB75_07030.
* Bilirubin <=> Biliverdin. Bilirubin + Oxidised coenzyme F420-(gamma-Glu)n <=> Biliverdin + Reduced coenzyme F420-(gamma-Glu)n (R12481, EC 1.3.98.-). Catalysed by F420H(2)-dependent biliverdin reductase: BAB75_11750.
* Daidzin <=> Daidzein. Daidzin + H2O <=> Daidzein + beta-D-Glucose (R13051, EC 3.2.1.21). Catalysed by beta-glucosidase: BAB75_17090.
* 2-Aminoethylphosphonate <=> Phosphonoacetaldehyde. 2-Aminoethylphosphonate + Oxygen + H2O <=> Phosphonoacetaldehyde + Ammonia + Hydrogen peroxide (R13389, EC 1.5.3.27). Catalysed by 2-(methylaminoethyl)phosphonate oxidase: BAB75_08105.
* Acyl-[acyl-carrier protein] + Malonyl-[acyl-carrier protein] <=> 3-Oxoacyl-[acyl-carrier protein] + CO2 + Acyl-carrier protein (R02768, EC 2.3.1.179). Catalysed by 3-oxoacyl-[acyl-carrier-protein] synthase II: BAB75_07560, BAB75_07570.
* 1,3,4,6-Tetrachloro-1,4-cyclohexadiene + H2O <=> 2,4,5-Trichloro-2,5-cyclohexadiene-1-ol + Hydrochloric acid (R05369, EC 3.8.1.5). Catalysed by haloalkane dehalogenase: BAB75_07550, BAB75_16500.
* 2,4,5-Trichloro-2,5-cyclohexadiene-1-ol + H2O <=> 2,5-Dichloro-2,5-cyclohexadiene-1,4-diol + Hydrochloric acid (R05370, EC 3.8.1.5). Catalysed by haloalkane dehalogenase: BAB75_07550, BAB75_16500.

Other genes on the map:
* BAB75_06575: steroid delta-isomerase [K01822; EC 5.3.3.1]
* BAB75_23870: ketosteroid isomerase [K01822; EC 5.3.3.1]
* BAB75_07815: F0F1 ATP synthase subunit A [K02108]
* BAB75_07825: F0F1 ATP synthase subunit B [K02109]
* BAB75_07830: F0F1 ATP synthase subunit B/delta [K02109]
* BAB75_07820: ATP synthase F0 subunit C [K02110]
* BAB75_15410: ATP synthase F0 subunit C [K02110]
* BAB75_07835: F0F1 ATP synthase subunit alpha [K02111; EC 7.1.2.2, 7.2.2.1]
* BAB75_07845: F0F1 ATP synthase subunit beta [K02112; EC 7.1.2.2, 7.2.2.1]
* BAB75_07850: F0F1 ATP synthase subunit epsilon [K02114]
* BAB75_07840: F0F1 ATP synthase subunit gamma [K02115]
* BAB75_05555: cytochrome c oxidase subunit I [K02274; EC 7.1.1.9]
* BAB75_18160: cytochrome c oxidase subunit I [K02274; EC 7.1.1.9]
* BAB75_10670: cytochrome C oxidase subunit II [K02275; EC 7.1.1.9]
* BAB75_10710: cytochrome B [K02276; EC 7.1.1.9]
* BAB75_15975: (2Fe-2S)-binding protein [K02639]
* BAB75_10865: cell division protein FtsI [K03587; EC 3.4.16.4]
* BAB75_05985: pyridine nucleotide-disulfide oxidoreductase [K03885; EC 1.6.5.9]
* BAB75_13070: NADH dehydrogenase [K03885; EC 1.6.5.9]
* BAB75_10705: cytochrome C [K03889; EC 7.1.1.8]
* BAB75_10700: menaquinol-cytochrome C reductase [K03890; EC 7.1.1.8]
* BAB75_10695: menaquinol-cytochrome C reductase [K03891; EC 7.1.1.8]
* BAB75_13305: menaquinol-cytochrome C reductase [K03891; EC 7.1.1.8]
* BAB75_00325: penicillin-binding protein [K05364]
* BAB75_26730: quinol oxidase [K05908; EC 1.8.5.2]
* BAB75_17290: D-alanyl-D-alanine carboxypeptidase [K07258; EC 3.4.16.4]
* BAB75_21035: penicillin-binding protein [K07258; EC 3.4.16.4]
* BAB75_03185: D-alanyl-D-alanine carboxypeptidase [K07259; EC 3.4.16.4, 3.4.21.-]
* BAB75_10960: peptidase [K07260; EC 3.4.17.14]
* BAB75_10555: L-lysine 6-monooxygenase [K10531; EC 1.14.13.195, 1.14.13.196]
* BAB75_01190: arabinofuranosyltransferase [K13686; EC 2.4.2.46]
* BAB75_01100: hypothetical protein [K13687; EC 2.4.2.-]
* BAB75_10135: hypothetical protein [K16937; EC 1.8.5.2]
* BAB75_08620: fatty acid desaturase [K22769; EC 1.14.19.-]
* BAB75_11520: stearoyl-CoA 9-desaturase [K22769; EC 1.14.19.-]
* BAB75_20340: stearoyl-CoA 9-desaturase [K22769; EC 1.14.19.-]
* BAB75_08625: ferredoxin reductase [K22770]
* BAB75_20345: stearoyl-CoA 9-desaturase [K22770]
* BAB75_10675: cytochrome C oxidase subunit IV [K27109; EC 7.1.1.9]
* BAB75_20550: LytR family transcriptional regulator [K27775]

Name of this pathway: Metabolic pathways - Mycobacteroides immunogenum
KEGG pathway miz01100

Modules complete in this genome:
* Valine/isoleucine biosynthesis, pyruvate => valine / 2-oxobutanoate => isoleucine (M00019)
* Serine biosynthesis, glycerate-3P => serine (M00020)
* GABA (gamma-Aminobutyrate) shunt (M00027)
* Tetrahydrofolate biosynthesis, GTP => THF (M00126)
* C10-C20 isoprenoid biosynthesis, bacteria (M00364)
* C10-C20 isoprenoid biosynthesis, archaea (M00365)
* Histidine biosynthesis, PRPP => histidine (M00026)
* Ornithine biosynthesis, glutamate => ornithine (M00028)
* Methionine degradation (M00035)
* De novo purine biosynthesis, PRPP + glutamine => IMP (M00048)
* Adenine ribonucleotide biosynthesis, IMP => ADP,ATP (M00049)
* Guanine ribonucleotide biosynthesis, IMP => GDP,GTP (M00050)
* Pyrimidine ribonucleotide biosynthesis, UMP => UDP/UTP,CDP/CTP (M00052)
* Ectoine biosynthesis, aspartate => ectoine (M00033)
* Deoxyribonucleotide biosynthesis, ADP/GDP/CDP/UDP => dATP/dGTP/dCTP/dUTP (M00053)
* beta-Oxidation, acyl-CoA synthesis (M00086)
* Cysteine biosynthesis, homocysteine + serine => cysteine (M00338)
* NADH:quinone oxidoreductase, prokaryotes (M00144)
* Succinate dehydrogenase, prokaryotes (M00149)
* Citrate cycle, first carbon oxidation, oxaloacetate => 2-oxoglutarate (M00010)
* Citrate cycle, second carbon oxidation, 2-oxoglutarate => oxaloacetate (M00011)
* Glycolysis, core module involving three-carbon compounds (M00002)
* Gluconeogenesis, oxaloacetate => fructose-6P (M00003)
* Pentose phosphate pathway (Pentose phosphate cycle) (M00004)
* PRPP biosynthesis, ribose-5P => PRPP (M00005)
* Pentose phosphate pathway, oxidative phase, glucose-6P => ribulose-5P (M00006)
* Glycolysis (Embden-Meyerhof pathway), glucose => pyruvate (M00001)
* NAD biosynthesis, aspartate => quinolinate => NAD (M00115)
* Pantothenate biosynthesis, valine/L-aspartate => pantothenate (M00119)
* Pentose phosphate pathway, non-oxidative phase, fructose-6P => ribose-5P (M00007)
* Citrate cycle (TCA cycle, Krebs cycle) (M00009)
* Proline biosynthesis, glutamate => proline (M00015)
* Lysine biosynthesis, succinyl-DAP pathway, aspartate => lysine (M00016)
* Threonine biosynthesis, aspartate => homoserine => threonine (M00018)
* Coenzyme A biosynthesis, pantothenate => CoA (M00120)
* Cobalamin biosynthesis, cobyrinate a,c-diamide => cobalamin (M00122)
* Biotin biosynthesis, pimeloyl-ACP/CoA => biotin (M00123)
* C5 isoprenoid biosynthesis, non-mevalonate pathway (M00096)
* Propanoyl-CoA metabolism, propanoyl-CoA => succinyl-CoA (M00741)
* Assimilatory sulfate reduction, sulfate => H2S (M00176)
* Cytochrome bc1 complex respiratory unit (M00151)
* Cytochrome c oxidase, prokaryotes (M00155)
* UDP-Glc biosynthesis, Glc => UDP-Glc (M00549)
* Glycine cleavage system (M00621)
* UDP-Gal biosynthesis, Gal => UDP-Gal (M00554)
* Isoleucine biosynthesis, threonine => 2-oxobutanoate => isoleucine (M00570)
* F-type ATPase, prokaryotes and chloroplasts (M00157)
* Phosphate acetyltransferase-acetate kinase pathway, acetyl-CoA => acetate (M00579)
* Leucine biosynthesis, 2-oxoisovalerate => 2-oxoisocaproate (M00432)
* Fatty acid biosynthesis, initiation (M00082)
* Fatty acid biosynthesis, elongation (M00083)
* Pyruvate oxidation, pyruvate => acetyl-CoA (M00307)
* beta-Oxidation (M00087)
* Phosphatidylethanolamine (PE) biosynthesis, PA => PS => PE (M00093)
* Arginine biosynthesis, ornithine => arginine (M00844)
* Siroheme biosynthesis, glutamyl-tRNA => siroheme (M00846)
* dTDP-L-Rha biosynthesis, Glc-1P => dTDP-L-Rha (M00793)
* Kanosamine biosynthesis, glucose-6P => kanosamine (M00877)
* Glycogen biosynthesis, glucose-1P => glycogen/starch (M00854)
* Lipoic acid biosynthesis, plants and bacteria, octanoyl-ACP => dihydrolipoyl-E2/H (M00881)
* Pyrimidine deoxyribonucleotide biosynthesis, UDP => dTTP (M00938)
* Proline degradation, proline => glutamate (M00970)
* Proline metabolism (M00972)
* Heme biosynthesis, bacteria, glutamyl-tRNA => coproporphyrin III => heme (M00926)
* UDP-GlcNAc biosynthesis, prokaryotes, Fru-6P => UDP-GlcNAc (M00909)
* Pyridoxal phosphate biosynthesis, R5P + glyceraldehyde-3P + glutamine => pyridoxal-P (M00916)
* UDP-MurNAc biosynthesis, Fru-6P => UDP-MurNAc (M00995)
* Ergothioneine biosynthesis, bacteria, histidine => ergothioneine (M01062)
* Ornithine-ammonia cycle (M00978)
* Galactofuranan biosynthesis, decaprenyl phosphate + UDP-GlcNAc (+ dTDP-Rha/UDP-Galf) => GL-5 (M00888)
* Mycolic acid biosynthesis, meromycolic acid + alpha-carboxyacyl-CoA + trehalose => TMM => TDM/mAGP/GMM (M00887)
* UDP-Galf biosynthesis, UDP-Glc => UDP-Galf (M01004)
* Meromycolic acid biosynthesis, initiation and elongation FAS II (KasA) (M00885)
* Methylcitrate cycle (M00982)
* GDP-Man biosynthesis, Fru-6P => GDP-Man (M01000)

Related pathways:
* Glycolysis / Gluconeogenesis; Citrate cycle (TCA cycle); Pentose phosphate pathway; Pentose and glucuronate interconversions; Fructose and mannose metabolism; Galactose metabolism; Ascorbate and aldarate metabolism; Fatty acid biosynthesis; Fatty acid degradation; Steroid biosynthesis; Secondary bile acid biosynthesis; Ubiquinone and other terpenoid-quinone biosynthesis; Oxidative phosphorylation; Arginine biosynthesis; Purine metabolism; Pyrimidine metabolism; Alanine, aspartate and glutamate metabolism; Glycine, serine and threonine metabolism; Monobactam biosynthesis; Cysteine and methionine metabolism; Valine, leucine and isoleucine degradation; Valine, leucine and isoleucine biosynthesis; Lysine biosynthesis; Lysine degradation; Arginine and proline metabolism; Carbapenem biosynthesis; Histidine metabolism; Tyrosine metabolism; Phenylalanine metabolism; Chlorocyclohexane and chlorobenzene degradation; Benzoate degradation; Fluorobenzoate degradation; Tryptophan metabolism; Phenylalanine, tyrosine and tryptophan biosynthesis; Novobiocin biosynthesis; Phenazine biosynthesis; beta-Alanine metabolism; Taurine and hypotaurine metabolism; Selenocompound metabolism; Cyanoamino acid metabolism; D-Amino acid metabolism; Glutathione metabolism; Starch and sucrose metabolism; Other glycan degradation; Other types of O-glycan biosynthesis; Mannose type O-glycan biosynthesis; Amino sugar and nucleotide sugar metabolism; Streptomycin biosynthesis; Polyketide sugar unit biosynthesis; Acarbose and validamycin biosynthesis; O-Antigen nucleotide sugar biosynthesis; O-Antigen repeat unit biosynthesis; Exopolysaccharide biosynthesis; Peptidoglycan biosynthesis; Teichoic acid biosynthesis; Glycerolipid metabolism; Inositol phosphate metabolism; Glycerophospholipid metabolism; Ether lipid metabolism; alpha-Linolenic acid metabolism; Sphingolipid metabolism; Pyruvate metabolism; Dioxin degradation; Xylene degradation; Toluene degradation; Chloroalkane and chloroalkene degradation; Naphthalene degradation; Aminobenzoate degradation; Glyoxylate and dicarboxylate metabolism; Nitrotoluene degradation; Propanoate metabolism; Styrene degradation; Butanoate metabolism; C5-Branched dibasic acid metabolism; One carbon pool by folate; Methane metabolism; Carbon fixation by Calvin cycle; Other carbon fixation pathways; Thiamine metabolism; Riboflavin metabolism; Vitamin B6 metabolism; Nicotinate and nicotinamide metabolism; Pantothenate and CoA biosynthesis; Biotin metabolism; Lipoic acid metabolism; Folate biosynthesis; Atrazine degradation; Porphyrin metabolism; Terpenoid backbone biosynthesis; Limonene degradation; Pinene, camphor and geraniol degradation; Nitrogen metabolism; Sulfur metabolism; Caprolactam degradation; Degradation of flavonoids; Steroid degradation; Biosynthesis of various antibiotics; Biosynthesis of various plant secondary metabolites; Biosynthesis of unsaturated fatty acids; Biosynthesis of siderophore group nonribosomal peptides; Biosynthesis of type II polyketide products
